gapfilled_cpd02229_c0 (C-CoMP-STC/GEM-mit1002): biotin biosynthesis I
Organism: an organism or community that the file does not name
10 reactions and 7 genes.
The model file names no subsystems; reactions are grouped by the subsystem or pathway that their identifiers have in BiGG, VMH, KEGG or MetaCyc, so a group may be only a fragment of its pathway.

1. rxn41452_c0, EC 2.1.1.197
   S-Adenosyl-L-methionine + Malonyl-acyl-carrierprotein- <-> S-Adenosyl-homocysteine + Malonyl-acp-methyl-ester  (cytosol)
   Genes: 1337

2. 3-oxo-glutaryl-[acp] methyl ester synthase
   Malonyl-acyl-carrierprotein- + Malonyl-acp-methyl-ester <-> CO2 + ACP + 3-Ketoglutaryl-ACP-methyl-ester  (cytosol)
   Genes: 2453 or 1666

3. 3-oxo-glutaryl-[acp] methyl ester reductase, EC 1.1.1.100
   NADPH + H+ + 3-Ketoglutaryl-ACP-methyl-ester <-> NADP + 3-Hydroxyglutaryl-ACP-methyl-ester  (cytosol)
   Genes: 1664

4. RXN-11477, EC 4.2.1.59
   3-Hydroxyglutaryl-ACP-methyl-ester -> H2O + Enoylglutaryl-ACP-methyl-esters  (cytosol)
   Genes: 988

5. RXN-11478, EC 1.3.1.10
   NADPH + H+ + Enoylglutaryl-ACP-methyl-esters <-> NADP + Glutaryl-ACP-methyl-esters  (cytosol)
   Genes: 3377

6. RXN-11479, EC 2.3.1.41
   Malonyl-acyl-carrierprotein- + Glutaryl-ACP-methyl-esters -> CO2 + ACP + 3-Ketopimeloyl-ACP-methyl-esters  (cytosol)
   Genes: 2453

7. 3-oxo-pimeloyl-[acp] methyl ester reductase, EC 1.1.1.100
   NADPH + H+ + 3-Ketopimeloyl-ACP-methyl-esters <-> NADP + 3-hydroxypimeloyl-ACP-methyl-esters  (cytosol)
   Genes: 1664

8. RXN-11481, EC 4.2.1.59
   3-hydroxypimeloyl-ACP-methyl-esters -> H2O + Enoylpimeloyl-ACP-methyl-esters  (cytosol)
   Genes: 988

9. RXN-11482, EC 1.3.1.10
   NADPH + H+ + Enoylpimeloyl-ACP-methyl-esters <-> NADP + O-[S-(6-methoxycarbonylhexanoyl)pantetheine-4'-phosphoryl]-L-serine(1-) residue  (cytosol)
   Genes: 3377

10. biotin synthase, EC 2.8.1.6
   2 S-Adenosyl-L-methionine + L-Cysteine + Dethiobiotin -> L-Alanine + 2 L-Methionine + BIOT + 2 5'-Deoxyadenosine  (cytosol)
   Genes: 1335

Genes: 1664, 3377, 988, 2453, 1666, 1337, 1335